Pathway: Bacterial chemotaxis - Calothrix sp. PCC 6303
KEGG pathway calt02030
Organism: Calothrix sp. PCC 6303 (Prokaryotes > Bacteria > Cyanobacteriota > Calothrix)
Projected from a reference pathway through KEGG orthologs, so not all of it need apply to this organism.
Class: Cellular Processes > Cell motility

Genes:
  Cal6303_3458: CheW protein [K03408]
  Cal6303_4333: CheB methylesterase [K03412; EC 3.1.1.61, 3.5.1.44]
  Cal6303_4332: MCP methyltransferase, CheR-type with PAS/PAC sensor [K13924; EC 2.1.1.80, 3.1.1.61]
  Cal6303_3913: MCP methyltransferase, CheR-type [K00575; EC 2.1.1.80]
